Sphingolipid metabolism in Capnocytophaga canis
Subsystem of 1848903.5 (emmamglass/ProbioticsAndWomensHealth), a genome-scale metabolic model of Capnocytophaga canis. It holds 4 reactions and 12 genes.
The model file names no subsystems; reactions are grouped by the subsystem or pathway that their identifiers have in BiGG, VMH, KEGG or MetaCyc, so a group may be only a fragment of its pathway.
Gene identifiers with a prefix, such as plm:Plim_1520, appear to be sequence matches in KEGG and can belong to other species.

reaction | equation | compartment | EC | gene rule | PMID
Sulfatide sulfohydrolase | Sulfatide + H2O <=> Cerebroside + Sulfate + H+ | cytosol | 3.1.6.1, 3.1.6.8 | plm:Plim_1520 or spib:G8759_28460 or btho:Btheta7330_04967 or gaa:HX109_11710 | -
Acylneuraminyl hydrolase | 5-acetamido-3,5-dideoxy-D-glycero-beta-D-galacto-non-2-ulopyranosonate + Cerebroside <=> GM4 + H2O | cytosol | 3.2.1.18 | caph:CGC49_04875 or tpyo:X956_00875 | -
Digalactosylceramide galactohydrolase | Digalactosylceramide + H2O <=> beta D-Galactose + Cerebroside | cytosol | 3.2.1.22 | orh:Ornrh_0266 | -
R06099 | LacCer + H2O <=> alpha-D-Galactose + Glucocerebroside | cytosol | 3.2.1.23 | abas:ACPOL_3285 or alus:STSP2_02529 or ccyn:CGC48_05915 or ccm:Ccan_01530 or capq:CGC52_06225 | -

Genes: plm:Plim_1520, spib:G8759_28460, btho:Btheta7330_04967, gaa:HX109_11710, abas:ACPOL_3285, alus:STSP2_02529, ccyn:CGC48_05915, ccm:Ccan_01530, capq:CGC52_06225, caph:CGC49_04875, tpyo:X956_00875, orh:Ornrh_0266